One subsystem of Path2Models BMID000000140277, a genome-scale metabolic model of Streptomyces violaceusniger Tu 4113: 33 reactions and 81 genes.
The model assigns no subsystems; reactions are grouped by the KEGG pathway of their KEGG reaction, so a group may be only a fragment of its pathway. Arrows are two-way because the pipeline did not curate directions.

1. 5-phosphoribosylamine:diphosphate phospho-alpha-D-ribosyltransferase (glutamate-amidating), EC 2.4.2.14
   H2O + L-glutamine zwitterion + 5-phosphoribosyl diphosphate ⇌ diphosphate(3-) + 5-phosphonato-D-ribosylaminium(1-) + L-glutamate  (intracellular)
   Genes: Strvi_0532 or MetaCyc_GHK6_288_MONOMER

2. hydrogen-carbonate:L-glutamine amido-ligase (ADP-forming, carbamate-phosphorylating), EC 6.3.5.5
   H2O + 2 ATP + L-glutamine zwitterion + bicarbonate ⇌ 2 H(+) + carbamoyl phosphate(2-) + 2 ADP + L-glutamate + phosphate  (intracellular)
   Genes: Strvi_3066 or Strvi_3067 or MetaCyc_GHK6_2860_MONOMER or MetaCyc_GHK6_2861_MONOMER or MetaCyc_GHK6_4547_MONOMER or MetaCyc_GHK6_7906_MONOMER or MetaCyc_GHK6_7997_MONOMER or MetaCyc_GHK6_8353_MONOMER or MetaCyc_GHK6_8534_MONOMER

3. carbamoyl-phosphate:L-aspartate carbamoyltransferase, EC 2.1.3.2
   H(+) + N-carbamoyl-L-aspartate(2-) + phosphate ⇌ carbamoyl phosphate(2-) + L-aspartate(1-)  (intracellular)
   Genes: Strvi_3063 or MetaCyc_GHK6_2857_MONOMER

4. IMP:L-aspartate ligase (GDP-forming), EC 6.3.4.4
   H(+) + IMP(2-) + L-aspartate(1-) + GTP ⇌ 2 H(+) + GDP(2-) + N(6)-(1,2-dicarboxylatoethyl)-AMP(4-) + phosphate  (intracellular)
   Genes: Strvi_0512 or MetaCyc_GHK6_266_MONOMER

5. N6-(1,2-dicarboxyethyl)AMP AMP-lyase (fumarate-forming), EC 4.3.2.2
   AMP + fumarate(2-) ⇌ N(6)-(1,2-dicarboxylatoethyl)-AMP(4-)  (intracellular)
   Genes: Strvi_3519 or MetaCyc_GHK6_3313_MONOMER

6. L-aspartate:L-glutamine amido-ligase (AMP-forming), EC 6.3.5.4
   H2O + ATP + L-glutamine zwitterion + L-aspartate(1-) ⇌ H(+) + diphosphate(3-) + AMP + L-asparagine zwitterion + L-glutamate  (intracellular)
   Genes: Strvi_3221 or Strvi_4221 or Strvi_5603 or Strvi_9472 or Strvi_3578 or Strvi_4078 or Strvi_7103 or Strvi_7104 or MetaCyc_GHK6_9302_MONOMER or MetaCyc_GHK6_341_MONOMER or MetaCyc_GHK6_3015_MONOMER or MetaCyc_GHK6_4015_MONOMER or MetaCyc_GHK6_5396_MONOMER

7. L-Asparagine amidohydrolase, EC 3.5.1.1, 3.5.1.38, 3.5.5.4
   NH4(+) + L-aspartate(1-) ⇌ L-asparagine zwitterion + H2O  (intracellular)
   Genes: Strvi_3578 or Strvi_3221 or Strvi_4221 or Strvi_5603 or Strvi_9472 or MetaCyc_GHK6_3372_MONOMER or MetaCyc_GHK6_5353_MONOMER

8. L-aspartate:ammonia ligase (AMP-forming), EC 6.3.1.1, 6.3.5.4
   H(+) + diphosphate(3-) + AMP + L-asparagine zwitterion ⇌ NH4(+) + ATP + L-aspartate(1-)  (intracellular)
   Genes: Strvi_3221 or Strvi_3578 or Strvi_4221 or Strvi_5603 or Strvi_9472 or MetaCyc_GHK6_9302_MONOMER or MetaCyc_GHK6_341_MONOMER or MetaCyc_GHK6_3015_MONOMER or MetaCyc_GHK6_4015_MONOMER or MetaCyc_GHK6_5396_MONOMER

9. L-Aspartic acid:oxygen oxidoreductase (deaminating), EC 1.4.3.15, 1.4.3.16, 1.4.3.2
   H2O + dioxygen + L-aspartate(1-) ⇌ NH4(+) + hydrogen peroxide + oxaloacetate  (intracellular)
   Genes: Strvi_8878

10. L-Aspartate ammonia-lyase, EC 3.5.1.38, 4.3.1.1
   NH4(+) + fumarate(2-) ⇌ L-aspartate(1-)  (intracellular)
   Genes: Strvi_5559

11. L-Citrulline:L-aspartate ligase (AMP-forming), EC 6.3.4.5
   H(+) + diphosphate(3-) + AMP + (N(omega)-L-arginino)succinate(1-) ⇌ L-citrulline zwitterion + ATP + L-aspartate(1-)  (intracellular)
   Genes: Strvi_2961 or Strvi_5441 or MetaCyc_GHK6_2748_MONOMER or MetaCyc_GHK6_5234_MONOMER

12. L-alanine:oxaloacetate aminotransferase, EC 2.6.1.12
   pyruvate + L-aspartate(1-) ⇌ L-alanine zwitterion + oxaloacetate  (intracellular)
   Genes: Strvi_1289 or Strvi_6856

13. L-Alanine:2-oxoglutarate aminotransferase, EC 2.6.1.2
   pyruvate + L-glutamate ⇌ 2-oxoglutarate + L-alanine zwitterion  (intracellular)
   Genes: Strvi_1289 or Strvi_6856

14. L-Glutamate:NADP+ oxidoreductase (transaminating), EC 1.4.1.13
   H(+) + 2-oxoglutarate + L-glutamine zwitterion + NADPH ⇌ NADP(+) + 2 L-glutamate  (intracellular)
   Genes: Strvi_4078 or Strvi_7103 or Strvi_7104 or Strvi_6204 or Strvi_8390 or Strvi_9062 or Strvi_3221 or Strvi_4221 or Strvi_5603 or Strvi_9472

15. L-glutamate:NAD+ oxidoreductase (transaminating), EC 1.4.1.14
   H(+) + NADH(2-) + 2-oxoglutarate + L-glutamine zwitterion ⇌ NAD(+) + 2 L-glutamate  (intracellular)
   Genes: Strvi_4078 or Strvi_7103 or Strvi_7104 or Strvi_6204 or Strvi_8390 or Strvi_9062 or Strvi_3221 or Strvi_4221 or Strvi_5603 or Strvi_9472

16. L-glutamate:NAD+ oxidoreductase (deaminating), EC 1.4.1.2, 1.4.1.3, 1.4.1.4
   H2O + NAD(+) + L-glutamate ⇌ H(+) + NADH(2-) + NH4(+) + 2-oxoglutarate  (intracellular)
   Genes: Strvi_8390 or Strvi_6204 or Strvi_9062 or Strvi_4078 or Strvi_7103 or Strvi_7104 or MetaCyc_GHK6_8207_MONOMER

17. L-Glutamate:NADP+ oxidoreductase (deaminating), EC 1.4.1.13, 1.4.1.2, 1.4.1.3, 1.4.1.4
   H2O + NADP(+) + L-glutamate ⇌ H(+) + NH4(+) + 2-oxoglutarate + NADPH  (intracellular)
   Genes: Strvi_6204 or Strvi_9062 or Strvi_4078 or Strvi_7103 or Strvi_7104 or Strvi_8390

18. 4-aminobutanoate:2-oxoglutarate aminotransferase, EC 2.6.1.19
   4-oxobutanoate + L-glutamate ⇌ 4-aminobutanoate + 2-oxoglutarate  (intracellular)
   Genes: Strvi_2009 or Strvi_2477 or Strvi_4064 or MetaCyc_GHK6_1791_MONOMER

19. L-glutamate 1-carboxy-lyase (4-aminobutanoate-forming), EC 4.1.1.15, 4.1.1.19
   H(+) + L-glutamate ⇌ CO(2) + 4-aminobutanoate  (intracellular)
   Genes: Strvi_8912 or MetaCyc_GHK6_8734_MONOMER

20. 4-aminobutyrate transaminase (pyruvate dependent), EC 2.6.1.-, 2.6.1.96
   4-oxobutanoate + L-alanine zwitterion ⇌ 4-aminobutanoate + pyruvate  (intracellular)
   Genes: Strvi_2009 or Strvi_2477 or Strvi_4064

21. L-Alanine:NAD+ oxidoreductase (deaminating), EC 1.4.1.1
   H2O + L-alanine zwitterion + NAD(+) ⇌ H(+) + NADH(2-) + NH4(+) + pyruvate  (intracellular)
   Genes: Strvi_6856 or Strvi_1289 or MetaCyc_GHK6_6654_MONOMER

22. Succinate-semialdehyde:NAD+ oxidoreductase, EC 1.2.1.16, 1.2.1.24
   2 H(+) + NADH(2-) + succinate(2-) ⇌ 4-oxobutanoate + H2O + NAD(+)  (intracellular)
   Genes: Strvi_4065 or Strvi_4316 or Strvi_4576 or Strvi_8681 or MetaCyc_GHK6_3859_MONOMER

23. (S)-1-pyrroline-5-carboxylate:NAD+ oxidoreductase, EC 1.5.1.-, 1.5.1.12
   2 H2O + (S)-1-pyrroline-5-carboxylate + NAD(+) ⇌ H(+) + NADH(2-) + L-glutamate  (intracellular)
   Genes: Strvi_1882

24. L-Glutamate:ammonia ligase (ADP-forming), EC 6.3.1.2
   H(+) + L-glutamine zwitterion + ADP + phosphate ⇌ NH4(+) + ATP + L-glutamate  (intracellular)
   Genes: Strvi_2893 or Strvi_3732 or Strvi_5941 or Strvi_7274 or Strvi_7324 or Strvi_1573 or MetaCyc_GHK6_2680_MONOMER or MetaCyc_GHK6_3526_MONOMER or MetaCyc_GHK6_5737_MONOMER or MetaCyc_GHK6_7076_MONOMER or MetaCyc_GHK6_7126_MONOMER

25. L-Glutamine amidohydrolase, EC 1.4.1.13, 1.4.7.1, 3.5.1.2, 3.5.1.38, 4.3.3.6, 6.3.5.4, 6.3.5.5
   H2O + L-glutamine zwitterion ⇌ NH4(+) + L-glutamate  (intracellular)
   Genes: Strvi_1573 or Strvi_2893 or Strvi_3732 or Strvi_5941 or Strvi_7274 or Strvi_7324 or MetaCyc_GHK6_9302_MONOMER or MetaCyc_GHK6_341_MONOMER or MetaCyc_GHK6_1349_MONOMER or MetaCyc_GHK6_2819_MONOMER or MetaCyc_GHK6_2860_MONOMER or MetaCyc_GHK6_2861_MONOMER or MetaCyc_GHK6_3015_MONOMER or MetaCyc_GHK6_3372_MONOMER or MetaCyc_GHK6_4015_MONOMER or MetaCyc_GHK6_4278_MONOMER or MetaCyc_GHK6_4547_MONOMER or MetaCyc_GHK6_5396_MONOMER or MetaCyc_GHK6_6906_MONOMER or MetaCyc_GHK6_7906_MONOMER or MetaCyc_GHK6_7997_MONOMER or MetaCyc_GHK6_8353_MONOMER or MetaCyc_GHK6_8534_MONOMER

26. (S)-1-pyrroline-5-carboxylate:NADP+ oxidoreductase, EC 1.5.1.12
   2 H2O + (S)-1-pyrroline-5-carboxylate + NADP(+) ⇌ H(+) + NADPH + L-glutamate  (intracellular)
   Genes: Strvi_1882 or MetaCyc_GHK6_1659_MONOMER

27. L-glutamine:D-fructose-6-phosphate isomerase (deaminating), EC 2.6.1.16
   L-glutamine zwitterion + beta-D-fructofuranose 6-phosphate(2-) ⇌ 2-ammonio-2-deoxy-D-glucopyranose 6-phosphate(1-) + L-glutamate  (intracellular)
   Genes: Strvi_0918 or Strvi_1562 or Strvi_8104 or MetaCyc_GHK6_689_MONOMER or MetaCyc_GHK6_7915_MONOMER

28. L-Aspartate:2-oxoglutarate aminotransferase, EC 2.6.1.1
   oxaloacetate + L-glutamate ⇌ 2-oxoglutarate + L-aspartate(1-)  (intracellular)
   Genes: Strvi_1289

29. aspartate racemase, EC 5.1.1.13
   D-aspartate(1-) ⇌ L-aspartate(1-)  (intracellular)
   Genes: MetaCyc_GHK6_7413_MONOMER

30. Carbon-dioxide:ammonia ligase (ADP-forming,carbamate-phosphorylating), EC 6.3.4.16
   3 H(+) + carbamoyl phosphate(2-) + 2 ADP + phosphate ⇌ CO(2) + NH4(+) + H2O + 2 ATP  (intracellular)
   Genes: MetaCyc_GHK6_2860_MONOMER or MetaCyc_GHK6_2861_MONOMER

31. Succinate-semialdehyde:NADP+ oxidoreductase, EC 1.2.1.16, 1.2.1.79
   2 H(+) + succinate(2-) + NADPH ⇌ 4-oxobutanoate + H2O + NADP(+)  (intracellular)
   Genes: Strvi_4065 or Strvi_4316 or Strvi_4576 or Strvi_8681 or MetaCyc_GHK6_3859_MONOMER

32. L-Alanine:glyoxylate aminotransferase, EC 2.6.1.44
   pyruvate + glycine ⇌ L-alanine zwitterion + glyoxylate  (intracellular)
   Genes: Strvi_1289 or Strvi_6856

33. 2-(Nomega-L-arginino)succinate arginine-lyase (fumarate-forming), EC 4.3.2.1
   L-argininium(1+) + fumarate(2-) ⇌ (N(omega)-L-arginino)succinate(1-)  (intracellular)
   Genes: Strvi_2962 or MetaCyc_GHK6_2749_MONOMER

Genes: Strvi_0532, MetaCyc_GHK6_288_MONOMER, Strvi_3519, MetaCyc_GHK6_3313_MONOMER, Strvi_0512, MetaCyc_GHK6_266_MONOMER, Strvi_3066, Strvi_3067, MetaCyc_GHK6_2860_MONOMER, MetaCyc_GHK6_2861_MONOMER, MetaCyc_GHK6_4547_MONOMER, MetaCyc_GHK6_7906_MONOMER, MetaCyc_GHK6_7997_MONOMER, MetaCyc_GHK6_8353_MONOMER, MetaCyc_GHK6_8534_MONOMER, Strvi_3063, MetaCyc_GHK6_2857_MONOMER, Strvi_3221, Strvi_4221, Strvi_5603, Strvi_9472, Strvi_3578, Strvi_4078, Strvi_7103, Strvi_7104, MetaCyc_GHK6_9302_MONOMER, MetaCyc_GHK6_341_MONOMER, MetaCyc_GHK6_3015_MONOMER, MetaCyc_GHK6_4015_MONOMER, MetaCyc_GHK6_5396_MONOMER, MetaCyc_GHK6_3372_MONOMER, MetaCyc_GHK6_5353_MONOMER, Strvi_8878, Strvi_2961, Strvi_5441, MetaCyc_GHK6_2748_MONOMER, MetaCyc_GHK6_5234_MONOMER, Strvi_5559, Strvi_2962, MetaCyc_GHK6_2749_MONOMER, Strvi_1289, Strvi_6856, MetaCyc_GHK6_6654_MONOMER, Strvi_4065, Strvi_4316, Strvi_4576, Strvi_8681, MetaCyc_GHK6_3859_MONOMER, Strvi_6204, Strvi_8390, Strvi_9062, MetaCyc_GHK6_8207_MONOMER, Strvi_2009, Strvi_2477, Strvi_4064, MetaCyc_GHK6_1791_MONOMER, Strvi_8912, MetaCyc_GHK6_8734_MONOMER, Strvi_2893, Strvi_3732, Strvi_5941, Strvi_7274, Strvi_7324, Strvi_1573, MetaCyc_GHK6_2680_MONOMER, MetaCyc_GHK6_3526_MONOMER, MetaCyc_GHK6_5737_MONOMER, MetaCyc_GHK6_7076_MONOMER, MetaCyc_GHK6_7126_MONOMER, MetaCyc_GHK6_1349_MONOMER, MetaCyc_GHK6_2819_MONOMER, MetaCyc_GHK6_4278_MONOMER, MetaCyc_GHK6_6906_MONOMER, Strvi_1882, MetaCyc_GHK6_1659_MONOMER, Strvi_0918, Strvi_1562, Strvi_8104, MetaCyc_GHK6_689_MONOMER, MetaCyc_GHK6_7915_MONOMER, MetaCyc_GHK6_7413_MONOMER

Subsystem: Alanine, aspartate and glutamate metabolism